Pathway: Biosynthesis of nucleotide sugars - Rhizobium croatiense
KEGG pathway rct01250
Organism: Rhizobium croatiense (Prokaryotes > Bacteria > Alphaproteobacteria > Rhizobium)
Derived from the reference map by orthology, which does not show that the pathway is active here.
Class: Pathway map

## UDP-MurNAc biosynthesis, Fru-6P => UDP-MurNAc (module M00995, complete in this genome)
(1) D-Fructose 6-phosphate => D-Glucosamine 6-phosphate. L-Glutamine + D-Fructose 6-phosphate <=> L-Glutamate + D-Glucosamine 6-phosphate (R00768, EC 2.6.1.16). Catalysed by glutamine---fructose-6-phosphate transaminase (isomerizing): glmS (PYR68_08865), PYR68_19190.
(2) D-Glucosamine 6-phosphate => alpha-D-Glucosamine 1-phosphate. alpha-D-Glucosamine 1-phosphate <=> D-Glucosamine 6-phosphate (R02060, EC 5.4.2.10). Catalysed by phosphoglucosamine mutase: glmM (PYR68_15765).
(3) alpha-D-Glucosamine 1-phosphate => N-Acetyl-alpha-D-glucosamine 1-phosphate. Acetyl-CoA + alpha-D-Glucosamine 1-phosphate <=> CoA + N-Acetyl-alpha-D-glucosamine 1-phosphate (R05332, EC 2.3.1.157). Catalysed by bifunctional UDP-N-acetylglucosamine pyrophosphorylase / glucosamine-1-phosphate N-acetyltransferase: glmU (PYR68_08860).
(4) N-Acetyl-alpha-D-glucosamine 1-phosphate => UDP-N-acetyl-alpha-D-glucosamine. UTP + N-Acetyl-alpha-D-glucosamine 1-phosphate <=> Diphosphate + UDP-N-acetyl-alpha-D-glucosamine (R00416, EC 2.7.7.23). Catalysed by bifunctional UDP-N-acetylglucosamine pyrophosphorylase / glucosamine-1-phosphate N-acetyltransferase: glmU.
(5) UDP-N-acetyl-alpha-D-glucosamine => UDP-N-acetyl-3-(1-carboxyvinyl)-D-glucosamine. Phosphoenolpyruvate + UDP-N-acetyl-alpha-D-glucosamine <=> UDP-N-acetyl-3-(1-carboxyvinyl)-D-glucosamine + Orthophosphate (R00660, EC 2.5.1.7). Catalysed by UDP-N-acetylglucosamine 1-carboxyvinyltransferase: murA (PYR68_01285).
(6) UDP-N-acetyl-3-(1-carboxyvinyl)-D-glucosamine => UDP-N-acetylmuramate. UDP-N-acetylmuramate + NAD+ <=> UDP-N-acetyl-3-(1-carboxyvinyl)-D-glucosamine + NADH + H+ (R03191, EC 1.3.1.98). Catalysed by UDP-N-acetylmuramate dehydrogenase: murB (PYR68_12670). Alternatively: UDP-N-acetylmuramate + NADP+ <=> UDP-N-acetyl-3-(1-carboxyvinyl)-D-glucosamine + NADPH + H+ (R03192, EC 1.3.1.98). Catalysed by UDP-N-acetylmuramate dehydrogenase: murB.

## dTDP-L-Rha biosynthesis, Glc-1P => dTDP-L-Rha (module M00793, complete in this genome)
(1) D-Glucose 1-phosphate => dTDP-glucose. dTTP + D-Glucose 1-phosphate <=> Diphosphate + dTDP-glucose (R02328, EC 2.7.7.24). Catalysed by glucose-1-phosphate thymidylyltransferase: rfbA (PYR68_05870).
(2) dTDP-glucose => dTDP-4-oxo-6-deoxy-D-glucose. dTDP-glucose <=> dTDP-4-oxo-6-deoxy-D-glucose + H2O (R06513, EC 4.2.1.46). Catalysed by dTDP-glucose 4,6-dehydratase: rfbB (PYR68_05880).
(3) dTDP-4-oxo-6-deoxy-D-glucose <=> dTDP-4-dehydro-beta-L-rhamnose (R06514, EC 5.1.3.13). Catalysed by dTDP-4-dehydrorhamnose 3,5-epimerase: rfbC (PYR68_05885).
(4) dTDP-4-dehydro-beta-L-rhamnose => dTDP-L-rhamnose. dTDP-L-rhamnose + NADP+ <=> dTDP-4-dehydro-beta-L-rhamnose + NADPH + H+ (R02777, EC 1.1.1.133). Catalysed by dTDP-4-dehydrorhamnose reductase: rfbD (PYR68_05875).

## UDP-Glc biosynthesis, Glc => UDP-Glc (module M00549, complete in this genome)
(1) alpha-D-Glucose => alpha-D-Glucose 6-phosphate. ATP + alpha-D-Glucose <=> ADP + alpha-D-Glucose 6-phosphate (R01786, EC 2.7.1.2). Catalysed by glucokinase: PYR68_20620.
(2) alpha-D-Glucose 6-phosphate => D-Glucose 1-phosphate. D-Glucose 1-phosphate <=> alpha-D-Glucose 6-phosphate (R00959, EC 5.4.2.2). Catalysed by phosphoglucomutase: PYR68_16545.
(3) D-Glucose 1-phosphate => UDP-glucose. UTP + D-Glucose 1-phosphate <=> Diphosphate + UDP-glucose (R00289, EC 2.7.7.9). Catalysed by UTP--glucose-1-phosphate uridylyltransferase: galU (PYR68_16305).

## UDP-Xyl/L-Ara biosynthesis, UDP-Glc => UDP-Xyl => UDP-L-Ala (module M00997, complete in this genome)
(1) UDP-glucose => UDP-glucuronate. UDP-glucose + H2O + 2 NAD+ <=> UDP-glucuronate + 2 NADH + 2 H+ (R00286, EC 1.1.1.22). Catalysed by UDPglucose 6-dehydrogenase: PYR68_14570.
(2) UDP-glucuronate => UDP-D-xylose. UDP-glucuronate <=> UDP-D-xylose + CO2 (R01384, EC 4.1.1.35). Catalysed by UDP-glucuronate decarboxylase: PYR68_20080.
(3) UDP-D-xylose <=> UDP-L-arabinose. UDP-L-arabinose <=> UDP-D-xylose (R01473, EC 5.1.3.5). Catalysed by UDP-arabinose 4-epimerase: galE (PYR68_20085).

## UDP-QuiNAc biosynthesis, UDP-GlcNAc => UDP-QuiNAc (module M01009, complete in this genome)
(1) UDP-N-acetyl-alpha-D-glucosamine => UDP-2-acetamido-4-dehydro-2,6-dideoxyglucose. UDP-N-acetyl-alpha-D-glucosamine <=> UDP-2-acetamido-4-dehydro-2,6-dideoxyglucose + H2O (R10266, EC 4.2.1.135). Catalysed by UDP-N-acetylglucosamine 4,6-dehydratase: PYR68_02055.
(2) UDP-2-acetamido-4-dehydro-2,6-dideoxyglucose => UDP-2-acetamido-2,6-dideoxy-alpha-D-glucose. UDP-2-acetamido-4-dehydro-2,6-dideoxyglucose + NADPH + H+ <=> UDP-2-acetamido-2,6-dideoxy-alpha-D-glucose + NADP+ (R12556, EC 1.1.1.426). Catalysed by UDP-N-acetyl-alpha-D-quinovosamine dehydrogenase: PYR68_12665. Alternatively: UDP-2-acetamido-4-dehydro-2,6-dideoxyglucose + NADH + H+ <=> UDP-2-acetamido-2,6-dideoxy-alpha-D-glucose + NAD+ (R12760, EC 1.1.1.426). Catalysed by UDP-N-acetyl-alpha-D-quinovosamine dehydrogenase: PYR68_12665.

## GDP-L-Fuc biosynthesis, GDP-Man => GDP-L-Fuc (module M01016, complete in this genome)
(1) GDP-mannose => GDP-4-dehydro-6-deoxy-D-mannose. GDP-mannose <=> GDP-4-dehydro-6-deoxy-D-mannose + H2O (R00888, EC 4.2.1.47). Catalysed by GDPmannose 4,6-dehydratase: gmd (PYR68_02170).
(2) GDP-4-dehydro-6-deoxy-D-mannose => GDP-L-fucose. GDP-L-fucose + NADP+ <=> GDP-4-dehydro-6-deoxy-D-mannose + NADPH + H+ (R05692, EC 1.1.1.271). Catalysed by GDP-L-fucose synthase: PYR68_02175.

## CMP-KDO biosynthesis, ribulose-5P => CMP-KDO (module M00063, partly present)
(1) D-Ribulose 5-phosphate => D-Arabinose 5-phosphate. D-Arabinose 5-phosphate <=> D-Ribulose 5-phosphate (R01530, EC 5.3.1.13). Catalysed by arabinose-5-phosphate isomerase: PYR68_16295.
(2) D-Arabinose 5-phosphate => 3-Deoxy-D-manno-octulosonate 8-phosphate. 3-Deoxy-D-manno-octulosonate 8-phosphate + Orthophosphate <=> Phosphoenolpyruvate + D-Arabinose 5-phosphate + H2O (R03254, EC 2.5.1.55). Catalysed by 2-dehydro-3-deoxyphosphooctonate aldolase (KDO 8-P synthase): kdsA (PYR68_08265).
(3) 3-Deoxy-D-manno-octulosonate 8-phosphate => 3-Deoxy-D-manno-octulosonate. Reaction R03350. No gene is listed for this step.
(4) 3-Deoxy-D-manno-octulosonate => CMP-3-deoxy-D-manno-octulosonate. CTP + 3-Deoxy-D-manno-octulosonate <=> Diphosphate + CMP-3-deoxy-D-manno-octulosonate (R03351, EC 2.7.7.38). Catalysed by 3-deoxy-manno-octulosonate cytidylyltransferase (CMP-KDO synthetase): PYR68_20415.

## GDP-D-Rha4N biosynthesis, Fru-6P => GDP-D-Rha4N (module M01006, partly present)
(1) D-Fructose 6-phosphate <=> D-Mannose 6-phosphate. Reaction R00772. No gene is listed for this step.
(2) D-Mannose 6-phosphate <=> D-Mannose 1-phosphate (R01818, EC 5.4.2.8). Catalysed by phosphomannomutase: PYR68_14600, PYR68_17550.
(3) D-Mannose 1-phosphate => GDP-mannose. GTP + D-Mannose 1-phosphate <=> Diphosphate + GDP-mannose (R00885, EC 2.7.7.13). Catalysed by mannose-1-phosphate guanylyltransferase: PYR68_14605, PYR68_17555.
(4) GDP-mannose => GDP-4-dehydro-6-deoxy-D-mannose. Reaction R00888 (gmd), as in step 1 of module M01016.
(5) GDP-4-dehydro-6-deoxy-D-mannose => GDP-4-amino-4,6-dideoxy-alpha-D-mannose. Reaction R10460. No gene is listed for this step.

## UDP-MurNAc biosynthesis, anhMurNAc => UDP-MurNAc (module M00996, partly present)
(1) 1,6-Anhydro-N-acetyl-beta-muramate => N-Acetylmuramic acid 6-phosphate. ATP + 1,6-Anhydro-N-acetyl-beta-muramate + H2O <=> ADP + N-Acetylmuramic acid 6-phosphate (R12755, EC 2.7.1.170). Catalysed by anhydro-N-acetylmuramic acid kinase: PYR68_09680.
(2) N-Acetylmuramic acid 6-phosphate => N-Acetylmuramate. Reaction R11785. No gene is listed for this step.
(3) N-Acetylmuramate => N-Acetylmuramic acid alpha-1-phosphate. N-Acetylmuramate + ATP <=> N-Acetylmuramic acid alpha-1-phosphate + ADP (R11024, EC 2.7.1.221). Catalysed by N-acetylmuramate 1-kinase: tsaE (PYR68_19820).
(4) N-Acetylmuramic acid alpha-1-phosphate => UDP-N-acetylmuramate. N-Acetylmuramic acid alpha-1-phosphate + UTP <=> UDP-N-acetylmuramate + Diphosphate (R11025, EC 2.7.7.99). Catalysed by N-acetyl-alpha-D-muramate 1-phosphate uridylyltransferase: PYR68_19815.

## Further reactions
* N-Acetyl-D-glucosamine => N-Acetyl-D-glucosamine 6-phosphate. ATP + N-Acetyl-D-glucosamine <=> ADP + N-Acetyl-D-glucosamine 6-phosphate (R01201, EC 2.7.1.59). Catalysed by N-acetylglucosamine kinase: PYR68_17020.
* UDP-glucuronate <=> UDP-D-galacturonate (R01385, EC 5.1.3.6). Catalysed by UDP-glucuronate 4-epimerase: PYR68_02105, PYR68_14620, PYR68_17460.
* UDP-glucose <=> UDP-alpha-D-galactose (R00291, EC 5.1.3.2). Catalysed by UDP-glucose 4-epimerase: galE (PYR68_01215), PYR68_14360, PYR68_15980, galE (PYR68_17560), galE (PYR68_18920).
* D-Glucose 1-phosphate => ADP-glucose. ATP + D-Glucose 1-phosphate <=> Diphosphate + ADP-glucose (R00948, EC 2.7.7.27). Catalysed by glucose-1-phosphate adenylyltransferase: glgC (PYR68_16535).
* alpha-D-Glucose 6-phosphate <=> D-Fructose 6-phosphate (R13199, EC 5.3.1.9). Catalysed by glucose-6-phosphate isomerase: pgi (PYR68_00605).
* UDP-glucose => UDP-6-sulfoquinovose. UDP-glucose + Sulfite <=> UDP-6-sulfoquinovose + H2O (R05775, EC 3.13.1.1). Catalysed by UDP-sulfoquinovose synthase: PYR68_15815.
* N-Acetyl-D-glucosamine => N-Acetyl-alpha-D-glucosamine 1-phosphate. N-Acetyl-D-glucosamine + ATP <=> N-Acetyl-alpha-D-glucosamine 1-phosphate + ADP (R08968, EC 2.7.1.162, 2.7.1.-). Catalysed by N-acetylmuramate 1-kinase: tsaE.
* D-Fructose => D-Fructose 6-phosphate. ATP + D-Fructose <=> ADP + D-Fructose 6-phosphate (R00760, EC 2.7.1.4). Catalysed by fructokinase: PYR68_00595.

## Modules complete in this genome
* UDP-Glc biosynthesis, Glc => UDP-Glc (M00549)
* dTDP-L-Rha biosynthesis, Glc-1P => dTDP-L-Rha (M00793)
* UDP-GlcNAc biosynthesis, prokaryotes, Fru-6P => UDP-GlcNAc (M00909)
* UDP-MurNAc biosynthesis, Fru-6P => UDP-MurNAc (M00995)
* GDP-L-Fuc biosynthesis, GDP-Man => GDP-L-Fuc (M01016)
* UDP-Xyl/L-Ara biosynthesis, UDP-Glc => UDP-Xyl => UDP-L-Ala (M00997)
* UDP-GlcA/GalA biosynthesis, UDP-Glc => UDP-GlcA => UDP-GalA (M00999)
* UDP-QuiNAc biosynthesis, UDP-GlcNAc => UDP-QuiNAc (M01009)
